One subsystem of AOryzifermentans (Anna-cell/mimeco), a genome-scale metabolic model of an organism or community that the file does not name: 8 reactions and 3 genes.

1. 3-Oxopropanoate:NAD+ oxidoreductase (decarboxylating, CoA-acetylating), EC 1.2.1.18
   NAD + CoA + 3-Oxopropanoate → CO2 + NADH + Acetyl-CoA  (cytosol)
   Genes: WP_089179402.1 or WP_089179531.1

2. 3-Oxopropanoate:NADP+ oxidoreductase (decarboxylating, CoA-acetylating), EC 1.2.1.18
   NADP + CoA + 3-Oxopropanoate → CO2 + NADPH + Acetyl-CoA  (cytosol)
   Genes: WP_089179402.1 or WP_089179531.1

3. 3-oxopropanoate:NADP+ oxidoreductase (CoA-malonylating), EC 1.2.1.18
   NADP + CoA + 3-Oxopropanoate ⇌ H+ + NADPH + Malonyl-CoA  (cytosol)
   Genes: WP_089179402.1 or WP_089179531.1

4. rxn02260, EC 3.1.2.4
   H2O + 3-Hydroxypropanoyl-CoA → 2 H+ + CoA + Hydracrylic acid  (cytosol)
   Genes: WP_089179546.1

5. rxn02261, EC 3.1.2.4
   H2O + 3-Hydroxypropanoyl-CoA → 2 H+ + CoA + Hydracrylic acid  (cytosol)
   Genes: WP_089179546.1

6. 3-Hydroxy-2-methylpropanoyl-CoA hydrolase, EC 3.1.2.4
   H2O + 3-Hydroxyisobutyryl-CoA → 2 H+ + CoA + 3-Hydroxyisobutyrate  (cytosol)
   Genes: WP_089179546.1

7. (S)-3-Hydroxyisobutyryl-CoA hydrolase, EC 3.1.2.4
   H2O + (S)-3-Hydroxyisobutyryl-CoA → H+ + CoA + 3-Hydroxyisobutyrate  (cytosol)
   Genes: WP_089179546.1

8. 3-Hydroxy-2-methylpropanoyl-CoA hydrolase, EC 3.1.2.4
   H2O + 3-Hydroxyisobutyryl-CoA → 2 H+ + CoA + (2R)-3-hydroxy-2-methylpropanoate  (cytosol)
   Genes: WP_089179546.1

Subsystem: propanoyl-CoA degradation II